AGORA 1.03 Mitsuokella multacida DSM 20544: Glyoxylate and dicarboxylate metabolism
Organism: Mitsuokella multacida DSM 20544
5 reactions and 11 genes.

- Formate + NAD+ → CO2 + NADH in the cytosol. Formate Dehydrogenase (EC 1.2.1.2), encoded by 500635.8.peg.1882 or (500635.8.peg.323 and 500635.8.peg.324) or 500635.8.peg.327.
- glyoxylate + H2O + NAD+ → 2 H+ + NADH + oxalate(2-) in the cytosol. Glyoxylate Oxidase, encoded by 500635.8.peg.768.
- 3-hydroxypyruvate ⇌ 2-Hydroxy-3-oxopropanoate in the cytosol. hydroxypyruvate isomerase (EC 5.3.1.22), encoded by 500635.8.peg.447.
- 2-phosphonatoglycolate(3-) + H2O → glycolate + phosphate in the cytosol. Phosphoglycolate Phosphatase (EC 3.1.3.18), encoded by 500635.8.peg.187.
- L-tartrate → H2O + Oxaloacetate in the cytosol. L(+)-tartrate dehydratase (EC 4.2.1.32), encoded by (500635.8.peg.1230 and 500635.8.peg.1231) or (500635.8.peg.1371 and 500635.8.peg.1372).

Genes: 500635.8.peg.1882, 500635.8.peg.323, 500635.8.peg.324, 500635.8.peg.327, 500635.8.peg.768, 500635.8.peg.447, 500635.8.peg.187, 500635.8.peg.1230, 500635.8.peg.1231, 500635.8.peg.1371, 500635.8.peg.1372